Glycine, serine, alanine, and threonine metabolism in Escherichia coli KTE61
Subsystem of AGORA2 Escherichia coli KTE61, a genome-scale metabolic model of Escherichia coli KTE61, version 2.01. It holds 21 reactions and 37 genes.

1. Aminoacetone:Oxygen Oxidoreductase (Deaminating) (Flavin-Containing) (AACTOOR), EC 1.4.3.21, 1.4.3.4, 1.4.3.6
   ammonioacetone + H2O + O2 -> Hydrogen peroxide + methylglyoxal + Ammonium  (cytosol)
   Genes: A1SU_RS15310
   Rhea 28189; KEGG R02529; MetaNetX MNXR95149

2. aspartate kinase, irreversible (ASPKi)
   L-aspartate + ATP -> 4-Phospho-L-aspartate + ADP  (cytosol)
   Genes: 1182668.3.122.peg or 1182668.3.4362.peg or 1182668.3.4534.peg

3. aspartate-semialdehyde dehydrogenase (ASAD), EC 1.2.1.11
   L-Aspartate 4-semialdehyde + NADP+ + phosphate <-> 4-Phospho-L-aspartate + H+ + NADPH  (cytosol)
   Genes: 1182668.3.3839_2.peg
   MetaNetX MNXR832

4. choline dehydrogenase (CHOLD), EC 1.1.1.-, 1.1.1.1
   Choline + NAD+ -> betaine aldehyde + H+ + NADH  (cytosol)
   Genes: A1SU_RS20615 or (WP_001058802.1 or WP_001472660.1 or WP_000741518.1 or A1SU_RS03795 or A1SU_RS00125 or A1SU_RS14870 or A1SU_RS0124035 or A1SU_RS16205 or A1SU_RS20555)
   Rhea 33054; KEGG R08557; MetaNetX MNXR96697

5. betaine-aldehyde dehydrogenase (BETALDHx), EC 1.2.1.8
   betaine aldehyde + H2O + NAD+ -> glycine betaine + 2 H+ + NADH  (cytosol)
   Genes: A1SU_RS20610
   Rhea 15308; KEGG R02565; MetaNetX MNXR96237

6. betaine-aldehyde dehydrogenase (BETALDHy), EC 1.2.1.8
   betaine aldehyde + H2O + NADP+ -> glycine betaine + 2 H+ + NADPH  (cytosol)
   Genes: A1SU_RS20610
   Rhea 30070; KEGG R02566; MetaNetX MNXR96238

7. homoserine dehydrogenase (NADH) (HSDx), EC 1.1.1.3
   L-homoserine + NAD+ <-> L-Aspartate 4-semialdehyde + H+ + NADH  (cytosol)
   Genes: 1182668.3.122_1.peg or 1182668.3.4362_1.peg
   MetaNetX MNXR3044

8. homoserine dehydrogenase (NADPH) (HSDy), EC 1.1.1.3
   L-homoserine + NADP+ <-> L-Aspartate 4-semialdehyde + H+ + NADPH  (cytosol)
   Genes: 1182668.3.122.peg or 1182668.3.4362.peg
   MetaNetX MNXR3045

9. homoserine kinase (HSK), EC 2.7.1.39
   ATP + L-homoserine -> ADP + H+ + O-phosphonato-L-homoserine(2-)  (cytosol)
   Genes: 1182668.3.123_6.peg
   Rhea 13988; KEGG R01771; MetaNetX MNXR100737

10. Threonine Synthase (THRS), EC 4.2.3.1
   H2O + O-phosphonato-L-homoserine(2-) -> phosphate + L-threonine  (cytosol)
   Genes: 1182668.3.124.peg
   KEGG R01466; MetaNetX MNXR104846

11. Threonine aldolase (THRAi)
   L-threonine -> Acetaldehyde + Glycine  (cytosol)
   Genes: 1182668.3.1025.peg

12. glycine-cleavage complex (GCCa), EC 1.4.4.2
   Glycine + H+ + Lipoylprotein -> S-Aminomethyldihydrolipoylprotein + CO2  (cytosol)
   Genes: A1SU_RS07395
   MetaNetX MNXR55549

13. glycine cleavage complex (GCCb), EC 2.1.2.10
   S-Aminomethyldihydrolipoylprotein + 5,6,7,8-Tetrahydrofolate -> Dihydrolipolprotein + 5,10-Methylenetetrahydrofolate + Ammonium  (cytosol)
   Genes: (A1SU_RS07390 and A1SU_RS07385) or (WP_001028612.1 or A1SU_RS09615)
   MetaNetX MNXR82977

14. glycine-cleavage complex (GCCc), EC 1.8.1.4
   Dihydrolipolprotein + NAD+ -> H+ + Lipoylprotein + NADH  (cytosol)
   Genes: A1SU_RS21685 or (A1SU_RS07390 and A1SU_RS07395) or (unknown gene and A1SU_RS07390 and unknown gene)
   MetaNetX MNXR2572

15. Glycine Hydroxymethyltransferase, Reversible (GHMT2r), EC 2.1.2.1
   L-serine + 5,6,7,8-Tetrahydrofolate <-> Glycine + H2O + 5,10-Methylenetetrahydrofolate  (cytosol)
   Genes: 1182668.3.2823.peg
   Rhea 15484; KEGG R00945; MetaNetX MNXR100142

16. glycine C-acetyltransferase (GLYAT), EC 2.3.1.29
   Acetyl-CoA + Glycine <-> L-2-amino-3-oxobutanoic acid + CoA  (cytosol)
   Genes: 1182668.3.3379_5.peg or 1182668.3.4040_4.peg
   MetaNetX MNXR69171

17. L-threonine dehydrogenase (THRD), EC 1.1.1.103
   NAD+ + L-threonine -> L-2-amino-3-oxobutanoic acid + H+ + NADH  (cytosol)
   Genes: 1182668.3.4039.peg
   MetaNetX MNXR69968

18. L-Threonine Deaminase (THRD_L), EC 4.3.1.19
   L-threonine -> 2-Oxobutanoate + Ammonium  (cytosol)
   Genes: 1182668.3.3521_2.peg or 1182668.3.4192_3.peg
   KEGG R00996; MetaNetX MNXR104714

19. Phosphoserine Transaminase (PSERT), EC 2.6.1.52
   3-phosphonatooxypyruvate(3-) + L-glutamate -> 2-Oxoglutarate + O-Phospho-L-serine  (cytosol)
   Genes: 1182668.3.1064_2.peg
   Rhea 14332; KEGG R04173; MetaNetX MNXR103225

20. Phosphoserine Phosphatase (L-Serine) (PSP_L), EC 3.1.3.3
   H2O + O-Phospho-L-serine -> phosphate + L-serine  (cytosol)
   Genes: 1182668.3.106_4.peg
   Rhea 21211; KEGG R00582; MetaNetX MNXR103260

21. d_Serine deaminase (SERD_D), EC 4.3.1.18
   D-serine -> Ammonium + Pyruvate  (cytosol)
   Genes: A1SU_RS10255 or WP_000426427.1
   MetaNetX MNXR84189